Cardiolipin Biosynthesis CL(8:0/11:0/a-13:0/20:0) (SMP0669079)

Organism: Rattus norvegicus
Category: Metabolite Pathway / Metabolic
Propagated by homology from SMP0227732

Description:
Cardiolipin (CL) is an important component of the inner mitochondrial membrane where it constitutes about 20% of the total lipid composition. It is essential for the optimal function of numerous enzymes that are involved in mitochondrial energy metabolism (Wikipedia). Cardiolipin biosynthesis occurs mainly in the mitochondria, but there also exists an alternative synthesis route for CDP-diacylglycerol that takes place in the endoplasmic reticulum. This second route may supplement this pathway. All membrane-localized enzymes are coloured dark green in the image. First, dihydroxyacetone phosphate (or glycerone phosphate) from glycolysis is used by the cytosolic enzyme glycerol-3-phosphate dehydrogenase [NAD(+)] to synthesize sn-glycerol 3-phosphate. Second, the mitochondrial outer membrane enzyme glycerol-3-phosphate acyltransferase esterifies an acyl-group to the sn-1 position of sn-glycerol 3-phosphate to form 1-acyl-sn-glycerol 3-phosphate (lysophosphatidic acid or LPA). Third, the enzyme 1-acyl-sn-glycerol-3-phosphate acyltransferase converts LPA into phosphatidic acid (PA or 1,2-diacyl-sn-glycerol 3-phosphate) by esterifying an acyl-group to the sn-2 position of the glycerol backbone. PA is then transferred to the inner mitochondrial membrane to continue cardiolipin synthesis. Fourth, magnesium-dependent phosphatidate cytidylyltransferase catalyzes the conversion of PA into CDP-diacylglycerol. Fifth, CDP-diacylglycerol--glycerol-3-phosphate 3-phosphatidyltransferase synthesizes phosphatidylglycerophosphate (PGP). Sixth, phosphatidylglycerophosphatase and protein-tyrosine phosphatase dephosphorylates PGP to form phosphatidylglycerol (PG). Last, cardiolipin synthase catalyzes the synthesis of cardiolipin by transferring a phosphatidyl group from a second CDP-diacylglycerol to PG. It requires a divalent metal cation cofactor.

References:
PMID 15057822, PMID 22673903, PMID 15489334, PMID 15632090